One subsystem of 1896975.0 (lanl/friendlyNets), a genome-scale metabolic model of Bacteroides sp. CAG:1060_57_27: 10 reactions and 9 genes.
The model file names no subsystems; reactions are grouped by the subsystem or pathway that their identifiers have in BiGG, VMH, KEGG or MetaCyc, so a group may be only a fragment of its pathway.

reaction | equation | compartment | EC | gene rule | PMID
ATP:D-ribose 5-phosphotransferase | D-Ribose + ATP => ADP + H+ + ribose-5-phosphate | cytosol | 2.7.1.15 | OKZ04070.1 | -
D-ribose-5-phosphate aldose-ketose-isomerase | ribose-5-phosphate <=> D-Ribulose5-phosphate | cytosol | 5.3.1.6 | OKZ02818.1 | -
D-Ribulose-5-phosphate 3-epimerase | D-Ribulose5-phosphate <=> D-Xylulose5-phosphate | cytosol | 5.1.3.1 | OKZ01298.1 | -
Sedoheptulose-7-phosphate:D-glyceraldehyde-3-phosphate glycolaldehyde transferase | Sedoheptulose7-phosphate + Glyceraldehyde3-phosphate <=> ribose-5-phosphate + D-Xylulose5-phosphate | cytosol | 2.2.1.1 | OKZ04245.1 or OKZ04246.1 | -
ATP:D-ribose-5-phosphate diphosphotransferase | ATP + ribose-5-phosphate <=> AMP + H+ + PRPP | cytosol | 2.7.6.1 | OKZ04171.1 | -
ATP:2-dehydro-3-deoxy-D-gluconate 6-phosphotransferase | 2-keto-3-deoxygluconate + ATP => ADP + H+ + 2-Keto-3-deoxy-6-phosphogluconate | cytosol | 2.7.1.178, 2.7.1.45 | OKZ02815.1 | -
2-dehydro-3-deoxy-D-gluconate-6-phosphate D-glyceraldehyde-3-phosphate-lyase | 2-Keto-3-deoxy-6-phosphogluconate <=> Pyruvate + Glyceraldehyde3-phosphate | cytosol | 4.1.2.-, 4.1.2.14 | OKZ02814.1 | -
2-deoxy-D-ribose-5-phosphate acetaldehyde-lyase (D-glyceraldehyde-3-phosphate-forming) | deoxyribose-5-phosphate <=> Acetaldehyde + Glyceraldehyde3-phosphate | cytosol | 4.1.2.4 | OKZ02291.1 | -
TRANSALDOL-RXN | Glyceraldehyde3-phosphate + Sedoheptulose7-phosphate => 6-O-phosphonato-beta-D-fructofuranose + D-Erythrose4-phosphate | cytosol | 2.2.1.2 | - | -
Deoxyribokinase | ADP + H+ + deoxyribose-5-phosphate <=> Thyminose + ATP | cytosol | 2.7.1.15 | OKZ04070.1 | -

Subsystem: Pentose phosphate pathway